Cardiolipin Biosynthesis CL(10:0/12:0/24:0/i-24:0) (SMP0176670, PW178362)

Organism: Homo sapiens
Category: Metabolic

Description
Cardiolipin (CL) is an important component of the inner mitochondrial membrane where it constitutes about 20% of the total lipid composition. It is essential for the optimal function of numerous enzymes that are involved in mitochondrial energy metabolism (Wikipedia). Cardiolipin biosynthesis occurs mainly in the mitochondria, but there also exists an alternative synthesis route for CDP-diacylglycerol that takes place in the endoplasmic reticulum. This second route may supplement this pathway. All membrane-localized enzymes are coloured dark green in the image. First, dihydroxyacetone phosphate (or glycerone phosphate) from glycolysis is used by the cytosolic enzyme glycerol-3-phosphate dehydrogenase [NAD(+)] to synthesize sn-glycerol 3-phosphate. Second, the mitochondrial outer membrane enzyme glycerol-3-phosphate acyltransferase esterifies an acyl-group to the sn-1 position of sn-glycerol 3-phosphate to form 1-acyl-sn-glycerol 3-phosphate (lysophosphatidic acid or LPA). Third, the enzyme 1-acyl-sn-glycerol-3-phosphate acyltransferase converts LPA into phosphatidic acid (PA or 1,2-diacyl-sn-glycerol 3-phosphate) by esterifying an acyl-group to the sn-2 position of the glycerol backbone. PA is then transferred to the inner mitochondrial membrane to continue cardiolipin synthesis. Fourth, magnesium-dependent phosphatidate cytidylyltransferase catalyzes the conversion of PA into CDP-diacylglycerol. Fifth, CDP-diacylglycerol--glycerol-3-phosphate 3-phosphatidyltransferase synthesizes phosphatidylglycerophosphate (PGP). Sixth, phosphatidylglycerophosphatase and protein-tyrosine phosphatase dephosphorylates PGP to form phosphatidylglycerol (PG). Last, cardiolipin synthase catalyzes the synthesis of cardiolipin by transferring a phosphatidyl group from a second CDP-diacylglycerol to PG. It requires a divalent metal cation cofactor.

References
PMID 16678169, PMID 21173190, PMID 22409430, PMID 18238778, PMID 16460752, PMID 24549054, PMID 7772607, PMID 14702039, PMID 17974005